Cecum.out.p_ctg.gfa.seq.fa.len.circular.fa.009 (ParkinsonLab/ChickenGIT_modeling): Escherichia coli serotype O:1B/Salmonella enterica serotype O:42 O antigen biosynthesis
Organism: an organism or community that the file does not name
3 reactions and 1 gene.

reaction | equation | compartment | EC | gene rule | PMID
UDP-N-acetyl-D-glucosamine 2-epimerase | H2O + UDP-N-acetylglucosamine -> UDP + N-Acetyl-D-mannosamine | cytosol | 5.1.3.14 | Cecum_out_p_ctg_gfa_seq_fa_len_circular__1402995_1404095 | -
UDP-N-acetyl-D-glucosamine 2-epimerase | UDP-N-acetylglucosamine <-> UDP-N-acetyl-D-mannosamine | cytosol | 5.1.3.14 | Cecum_out_p_ctg_gfa_seq_fa_len_circular__1402995_1404095 | -
N-acetyl-D-mannosamine N-acetylmannosaminohydrolase | H2O + UDP-N-acetyl-D-mannosamine -> UDP + N-Acetyl-D-mannosamine | cytosol | 5.1.3.14 | Cecum_out_p_ctg_gfa_seq_fa_len_circular__1402995_1404095 | -